Monobactam biosynthesis - Candidatus Arthromitus sp. SFB-mouse-NL
KEGG pathway aso00261
Organism: Candidatus Arthromitus sp. SFB-mouse-NL (Prokaryotes > Bacteria > Clostridia > Neoarthromitus)
Projected from a reference pathway through KEGG orthologs, so not all of it need apply to this organism.
Class: Metabolism > Biosynthesis of other secondary metabolites

Monobactams are beta-lactam antibiotics containing a monocyclic beta-lactam nucleus, which is structurally different from penicillin and cephalosporin core structures with another fused ring. This diagram shows biosynthesis of nocardicin A, a naturally occurring monobactam, via the pentapeptide formed by condensation of L-4-hydroxyphenylglycine (L-pHPG), L-arginine and L-serine. Other naturally occurring monobactams are also shown but the biosynthetic pathway is not yet fully characterized. Sulfazecin and other 3-aminomonobactamic acid derivatives are derived from serine or threonine, and tabtoxinine-beta-lactam is a phytotoxin. Aztreonam, a synthetic monobactam originally isolated as SQ 26,180 from Chromobacterium violaceum, is the first clinically used monobactam.

Reactions
- L-Aspartate => 4-Phospho-L-aspartate. ATP + L-Aspartate <=> ADP + 4-Phospho-L-aspartate (R00480, EC 2.7.2.4). Catalysed by aspartate kinase: lysC (SFBmNL_00162), SFBmNL_00786.
- Pyruvate + L-Aspartate 4-semialdehyde => (2S,4S)-4-Hydroxy-2,3,4,5-tetrahydrodipicolinate. L-Aspartate 4-semialdehyde + Pyruvate <=> (2S,4S)-4-Hydroxy-2,3,4,5-tetrahydrodipicolinate + H2O (R10147, EC 4.3.3.7). Catalysed by 4-hydroxy-tetrahydrodipicolinate synthase: dapA (SFBmNL_00526).
- (2S,4S)-4-Hydroxy-2,3,4,5-tetrahydrodipicolinate => 2,3,4,5-Tetrahydrodipicolinate. 2,3,4,5-Tetrahydrodipicolinate + NAD+ + H2O <=> (2S,4S)-4-Hydroxy-2,3,4,5-tetrahydrodipicolinate + NADH + H+ (R04198, EC 1.17.1.8). Catalysed by 4-hydroxy-tetrahydrodipicolinate reductase: dapB (SFBmNL_00525).
- (2S,4S)-4-Hydroxy-2,3,4,5-tetrahydrodipicolinate => 2,3,4,5-Tetrahydrodipicolinate. 2,3,4,5-Tetrahydrodipicolinate + NADP+ + H2O <=> (2S,4S)-4-Hydroxy-2,3,4,5-tetrahydrodipicolinate + NADPH + H+ (R04199, EC 1.17.1.8). Catalysed by 4-hydroxy-tetrahydrodipicolinate reductase: dapB.

Other genes on the map
- asd (SFBmNL_00527): Aspartate-semialdehyde dehydrogenase [K00133; EC 1.2.1.11]
